# Cardiolipin Biosynthesis CL(10:0/i-17:0/a-21:0/a-25:0) (PW183674)

Organism: Homo sapiens
Category: Metabolic

## Description
Cardiolipin (CL) is an important component of the inner mitochondrial membrane where it constitutes about 20% of the total lipid composition. It is essential for the optimal function of numerous enzymes that are involved in mitochondrial energy metabolism (Wikipedia). Cardiolipin biosynthesis occurs mainly in the mitochondria, but there also exists an alternative synthesis route for CDP-diacylglycerol that takes place in the endoplasmic reticulum. This second route may supplement this pathway. All membrane-localized enzymes are coloured dark green in the image. First, dihydroxyacetone phosphate (or glycerone phosphate) from glycolysis is used by the cytosolic enzyme glycerol-3-phosphate dehydrogenase [NAD(+)] to synthesize sn-glycerol 3-phosphate. Second, the mitochondrial outer membrane enzyme glycerol-3-phosphate acyltransferase esterifies an acyl-group to the sn-1 position of sn-glycerol 3-phosphate to form 1-acyl-sn-glycerol 3-phosphate (lysophosphatidic acid or LPA). Third, the enzyme 1-acyl-sn-glycerol-3-phosphate acyltransferase converts LPA into phosphatidic acid (PA or 1,2-diacyl-sn-glycerol 3-phosphate) by esterifying an acyl-group to the sn-2 position of the glycerol backbone. PA is then transferred to the inner mitochondrial membrane to continue cardiolipin synthesis. Fourth, magnesium-dependent phosphatidate cytidylyltransferase catalyzes the conversion of PA into CDP-diacylglycerol. Fifth, CDP-diacylglycerol--glycerol-3-phosphate 3-phosphatidyltransferase synthesizes phosphatidylglycerophosphate (PGP). Sixth, phosphatidylglycerophosphatase and protein-tyrosine phosphatase dephosphorylates PGP to form phosphatidylglycerol (PG). Last, cardiolipin synthase catalyzes the synthesis of cardiolipin by transferring a phosphatidyl group from a second CDP-diacylglycerol to PG. It requires a divalent metal cation cofactor.

## Reactions among these elements
1. Dihydroxyacetone phosphate + NADH => Glycerol 3-phosphate + NAD; catalysed by Glycerol-3-phosphate dehydrogenase [NAD(+)], cytoplasmic (GPD1)
2. Decanoyl-CoA + Glycerol 3-phosphate => Coenzyme A + LysoPA(10:0/0:0); catalysed by Glycerol-3-phosphate acyltransferase (GPAM), glycerol-3-phosphate acyltransferase
3. LysoPA(10:0/0:0) + Isoheptadecanoyl-CoA => Coenzyme A + PA(10:0/i-17:0); catalysed by 1-Acyl-sn-glycerol-3-phosphate acyltransferase epsilon

## Proteins
Glycerol-3-phosphate dehydrogenase [NAD(+)], cytoplasmic (GPD1, P21695); 1-Acyl-sn-glycerol-3-phosphate acyltransferase epsilon (AGPAT5, Q9NUQ2); Phosphatidate cytidylyltransferase 2 (CDS2, O95674); CDP-diacylglycerol--glycerol-3-phosphate 3-phosphatidyltransferase, mitochondrial (PGS1, Q32NB8); Phosphatidylglycerophosphatase and protein-tyrosine phosphatase 1 (PTPMT1, Q8WUK0); Cardiolipin synthase (CRLS1, Q9UJA2); Glycerol-3-phosphate acyltransferase

## Genes in the diagram
GPAM

## Metabolites
CDP-DG(a-21:0/a-25:0); Coenzyme A; Cytidine monophosphate; Cytidine triphosphate; Decanoyl-CoA; Dihydroxyacetone phosphate; Glycerol 3-phosphate; Hydrogen Ion; Isoheptadecanoyl-CoA; LysoPA(10:0/0:0); NAD; NADH; PA(10:0/i-17:0); PG(16:0/16:0); Phosphate; Pyrophosphate; Water

## References
PMID 16678169, PMID 21173190, PMID 22409430, PMID 16460752